Alanine and Aspartate Metabolism in Neisseria sicca FDAARGOS 260
Subsystem of EMBL GEMs Neisseria sicca FDAARGOS 260, a genome-scale metabolic model of Neisseria sicca FDAARGOS 260. It holds 7 reactions and 8 genes.
The model file names no subsystems; reactions are grouped by the subsystem or pathway that their identifiers have in BiGG, VMH, KEGG or MetaCyc, so a group may be only a fragment of its pathway.

1. Alanine racemase (ALAR), EC 5.1.1.1
   L-Alanine <=> D-Alanine  (cytosol)
   Genes: WP_080614383.1

2. D-Amino acid dehydrogenase (DAAD), EC 1.4.99.1
   D-Alanine + FAD + H2O => FADH2 + Ammonium + Pyruvate  (cytosol)
   Genes: WP_080613831.1

3. L-alanine transaminase (ALATA_L), EC 2.6.1.2
   2-Oxoglutarate + L-Alanine <=> L-Glutamate + Pyruvate  (cytosol)
   Genes: WP_070513525.1

4. Aspartate transaminase (ASPTA), EC 2.6.1.1
   2-Oxoglutarate + L-Aspartate <=> L-Glutamate + Oxaloacetate  (cytosol)
   Genes: WP_080613422.1

5. Aspartate semialdehyde dehydrogenase  irreversible (ASADi), EC 1.2.1.11
   4-Phospho-L-aspartate + H+ + NADPH => L-Aspartate 4-semialdehyde + NADP+ + Phosphate  (cytosol)
   Genes: WP_070539629.1

6. L-aspartate oxidase (ASPO1), EC 1.4.3.2
   L-Aspartate + H2O + O2 => Hydrogen peroxide + Ammonium + Oxaloacetate  (cytosol)
   Genes: WP_080614442.1 or WP_080614446.1

7. L-aspartase (ASPT), EC 4.3.1.1
   L-Aspartate => Fumarate + Ammonium  (cytosol)
   Genes: WP_060975141.1

Genes: WP_080614383.1, WP_070513525.1, WP_070539629.1, WP_080614442.1, WP_080614446.1, WP_060975141.1, WP_080613422.1, WP_080613831.1